29466.0 (lanl/friendlyNets), a genome-scale metabolic model of Veillonella parvula: subsystems with one or two reactions
The model file names no subsystems; reactions are grouped by the subsystem or pathway that their identifiers have in BiGG, VMH, KEGG or MetaCyc, so a group may be only a fragment of its pathway.

- H2O + Isochorismate => Pyruvate + 2,3-Dihydroxy-2,3-dihydrobenzoate in the cytosol. Isochorismate pyruvate-hydrolase (EC 3.3.2.1), encoded by WP_077707937.1.
Subsystem: Biosynthesis of siderophore group nonribosomal peptides

- D-Arabinose5-phosphate <=> D-Ribulose5-phosphate in the cytosol. D-arabinose-5-phosphate aldose-ketose-isomerase (EC 5.3.1.13), encoded by CKV63_RS02760 [WP_004695498.1].
Subsystem: superpathway of (Kdo)2-lipid A biosynthesis

- H2O + PPi => 2 Phosphate + H+ in the cytosol. diphosphate phosphohydrolase (EC 3.6.1.1), encoded by WP_077708463.1.
Subsystem: (aminomethyl)phosphonate degradation

- kdo2-lipid a + ADP-L-glycero-D-manno-heptose + 3 H+ <=> heptosyl-kdo2-lipidA + ADP in the cytosol. heptosyltransferase I (LPS core synthesis) (EC 2.4.-.-), encoded by WP_004697170.1.
- ADP-L-glycero-D-manno-heptose + heptosyl-kdo2-lipidA <=> heptosyl-heptosyl-kdo2-lipidA + ADP in the cytosol. heptosyltransferase II (LPS core synthesis) (EC 2.-.-.-), encoded by WP_077708350.1.
Subsystem: Lipid A-core biosynthesis (E. coli K-12)

- ATP + Acetate <=> Acetylphosphate + ADP in the cytosol. ATP:acetate phosphotransferase (EC 2.7.2.1, 2.7.2.15), encoded by WP_004696461.1.
- Phosphate + Acetyl-CoA <=> CoA + Acetylphosphate in the cytosol. acetyl-CoA:phosphate acetyltransferase (EC 2.3.1.8), encoded by WP_077707779.1.
Subsystem: Taurine and hypotaurine metabolism

- ATP + D-fructose-1-phosphate => ADP + H+ + D-fructose-1,6-bisphosphate in the cytosol. ATP:D-fructose-1-phosphate 6-phosphotransferase (EC 2.7.1.56), encoded by WP_004695028.1.
- D-fructose-1-phosphate <=> D-Glyceraldehyde + Glycerone-phosphate in the cytosol. D-Fructose 1-phosphate D-glyceraldehyde-3-phosphate-lyase (EC 4.1.2.13), encoded by WP_077708526.1.
Subsystem: Fructose and mannose metabolism

- dTDPglucose => dTDP-4-oxo-6-deoxy-D-glucose + H2O in the cytosol. dTDPglucose 4,6-hydro-lyase (EC 4.2.1.46), encoded by WP_077708316.1.
Subsystem: Streptomycin biosynthesis

- 2 Acetyl-CoA <=> Acetoacetyl-CoA + CoA in the cytosol. Acetyl-CoA:acetyl-CoA C-acetyltransferase (EC 2.3.1.9), encoded by WP_077708303.1 or WP_077708303.1.
Subsystem: Fatty Acid Degradation

- UDP-N-acetyl-D-mannosamine + Undecaprenyl diphospho N-acetyl-glucosamine <=> N-Acetyl-beta-D-mannosaminyl-1,4-N-acetyl-D- glucosaminyldiphosphoundecaprenol + UDP in the cytosol. UDP-N-acetyl-D-mannosamine:N-acetyl-beta-D-glucosaminyldiphosphoundecaprenol beta-1,4-N-acetylmannosaminyltransferase (EC 2.4.1.187), encoded by WP_077708489.1.
Subsystem: poly(ribitol phosphate) wall teichoic acid biosynthesis I (B. subtilis)

- L-Aspartate4-semialdehyde + Pyruvate => Dihydrodipicolinate + 2 H2O + H+ in the cytosol. L-Aspartate-4-semialdehyde hydro-lyase (adding pyruvate and cyclizing) (EC 4.2.1.52), encoded by WP_077708420.1.
Subsystem: L-lysine biosynthesis I

- Benzamide + H2O => Benzoate + NH3 in the cytosol. Acylamide aminohydrolase (EC 3.5.1.4), encoded by WP_077708181.1.
Subsystem: Aminobenzoate degradation

- H2O2 + O2 => 2 O2- + 2 H+ in the cytosol. Superoxide:superoxide oxidoreductase (EC 1.15.1.1), encoded by WP_077707784.1.
Subsystem: superoxide radicals degradation

- tRNA(Pro) + ATP + L-Proline => L-Prolyl-tRNA(Pro) + PPi + AMP + 2 H+ in the cytosol. L-Proline:tRNA(Pro) ligase (AMP-forming) (EC 6.1.1.15), encoded by WP_008600855.1.
Subsystem: Aminoacyl-tRNA biosynthesis

- Farnesyldiphosphate + Isopentenyldiphosphate => trans,trans,cis-Geranylgeranyl diphosphate + PPi + H+ in the cytosol. Farnesyl diphosphate:Isopentenyl diphosphate farnesyl cistransferase (EC 2.5.1.-), encoded by WP_077708385.1.
Subsystem: rubber biosynthesis

- Phosphoenolpyruvate + Glycerone <=> Pyruvate + Glycerone-phosphate in the cytosol. Phosphoenolpyruvate:glycerone phosphotransferase (EC 2.7.1.121), encoded by WP_004695032.1.
Subsystem: glycerol degradation V

- H2O + Cys-Gly <=> Glycine + L-Cysteine in the cytosol. L-cysteinylglycine dipeptidase (EC 3.4.11.1, 3.4.11.2, 3.4.11.23), encoded by WP_008602519.1 or WP_077708407.1.
Subsystem: Glutathione metabolism

- ADP [cytosol] + Phosphate [cytosol] + 4 H+ [extracellular space] <=> H2O [cytosol] + ATP [cytosol] + 3 H+ [cytosol]. F(1)-ATPase (EC 3.6.3.14, 7.1.2.2), encoded by atpF [WP_012864787.1] or WP_237301774.1 or WP_077707632.1 or (WP_021148537.1 and WP_004697530.1 and WP_021148536.1 and WP_004697509.1 and WP_004697546.1).
- ADP [cytosol] + Phosphate [cytosol] + 4 H+ [extracellular space] => H2O [cytosol] + ATP [cytosol] + 3 H+ [cytosol]. coupling factors (F0, F1 and CF1) (EC 3.6.3.14, 7.1.2.2), no gene assigned.
Subsystem: ATP biosynthesis

- Acetoacetate + H+ + Fumarate <=> Fumarylacetoacetate + H2O in the cytosol. 4-fumarylacetoacetate fumarylhydrolase (EC 3.7.1.2), encoded by WP_077708343.1.
Subsystem: Tyrosine metabolism

- S-Adenosyl-L-methionine + UroporphyrinogenIII <=> Precorrin 1 + S-Adenosyl-homocysteine + H+ in the cytosol. S-adenosyl-L-methionine:uroporphyrinogen-III C-methyltransferase (EC 2.1.1.107), encoded by WP_077707611.1.
- S-Adenosyl-L-methionine + Precorrin 1 <=> S-Adenosyl-homocysteine + Precorrin 2 in the cytosol. S-adenosyl-L-methionine:precorrin-1 C-methyltransferase (EC 2.1.1.107), encoded by WP_077707611.1.
Subsystem: adenosylcobalamin biosynthesis II (aerobic)

- ATP + CoA + Acetoacetate => PPi + AMP + H+ + Acetoacetyl-CoA in the cytosol. Acetoacetate:CoA ligase (AMP-forming) (EC 6.2.1.16), encoded by WP_004697325.1.
Subsystem: Butanoate metabolism

- Geranylgeranyl diphosphate + Isopentenyldiphosphate => pendp + PPi + H+ in the cytosol. geranylgeranyl-diphosphate:isopentenyl-diphosphate transtransferase (EC 2.5.1.81), encoded by WP_021148372.1.
Subsystem: ophiobolin F biosynthesis

- UDP-N-acetylglucosamine + Undecaprenylphosphate <=> UMP + Undecaprenyl diphospho N-acetyl-glucosamine in the cytosol. UDP-N-acetyl-D-glucosamine:undecaprenyl-phosphate N-acetyl-D-glucosamine phosphotransferase (EC 2.7.8.33), encoded by WP_004695060.1.
Subsystem: enterobacterial common antigen biosynthesis

- Hg + NADP <=> NADPH + H+ + Hg2+ in the cytosol. Hg:NADP+ oxidoreductase (EC 1.16.1.1), encoded by WP_077708272.1.
Subsystem: phenylmercury acetate degradation

- Succinate + Ubiquinone-8 <=> Fumarate + Ubiquinol-8 in the cytosol. fumarate reductase complex (i.e. FRD, involved in anaerobic respiration, repressed in aerobic respiration) (EC 1.3.5.1, 1.3.99.1), encoded by CKV63_RS08775 [WP_004698224.1] or WP_004698304.1 or CKV63_RS08780 [WP_008714753.1].
Subsystem: aerobic respiration I (cytochrome c)

- Selenide + H2O + ATP => Selenophosphate + Phosphate + AMP + 2 H+ in the cytosol. ATP:selenide, water phosphotransferase (EC 2.7.9.3), encoded by WP_077708083.1.
Subsystem: Selenocompound metabolism

- 4-Carboxymuconolactone + H+ => 3-oxoadipate-enol-lactone + CO2 in the cytosol. 4-Carboxymuconolactone carboxy-lyase (EC 4.1.1.44), encoded by WP_077707819.1 or WP_008714713.1.
Subsystem: Benzoate degradation

- S-Methyl-L-methionine + Homocysteine <=> 2 L-Methionine + H+ in the cytosol. S-methylmethionine homocysteine transmethylase (EC 2.1.1.10), encoded by WP_077708105.1.
Subsystem: L-methionine salvage from L-homocysteine

- L-Aspartate + H+ => beta-Alanine + CO2 in the cytosol. L-aspartate 1-carboxy-lyase (beta-alanine-forming) (EC 4.1.1.11, 4.1.1.15), encoded by panD [WP_004695834.1].
- Pantoate + ATP + beta-Alanine => PPi + AMP + 2 H+ + PAN in the cytosol. (R)-Pantoate:beta-alanine ligase (AMP-forming) (EC 6.3.2.1), encoded by WP_077708421.1.
Subsystem: beta-Alanine metabolism

- H2O + Pyruvate + Ubiquinone-8 => CO2 + Acetate + Ubiquinol-8 in the cytosol. pyruvic (cytochrome b1) dehydrogenase (EC 1.2.2.2, 1.2.5.1), encoded by WP_077708436.1.
Subsystem: pyruvate to cytochrome bo oxidase electron transfer

- ocdca + ATP + CoA => strcoa + PPi + AMP + H+ in the cytosol. acyl-coenzyme A ligase (EC 6.2.1.3), encoded by WP_004697325.1.
- Myristic acid + ATP + CoA => PPi + AMP + H+ + Myristoyl-CoA in the cytosol. acyl-coenzyme A ligase (EC 6.2.1.3), encoded by WP_004697325.1.
Subsystem: long-chain fatty acid activation

- Acrylamide + H2O => Acrylate + NH3 in the cytosol. AMID5 (EC 3.5.1.4), encoded by WP_077708181.1.
Subsystem: Styrene degradation

- L-Ascorbate [extracellular space] + Phosphoenolpyruvate [cytosol] <=> L-Ascorbate 6-phosphate [cytosol] + Pyruvate [cytosol]. L-ascorbate transport via PEP:Pyr PTS (periplasm), encoded by CKV63_RS06865 [WP_004696688.1].
Subsystem: L-ascorbate degradation I (bacterial, anaerobic)

- Decanoate + ATP + ACP => PPi + AMP + H+ + Decanoyl-ACP in the cytosol. acyl-[acyl-carrier-protein] synthetase  (n-C10:0) (EC 6.2.1.20), encoded by CKV63_RS03565 [WP_004693441.1].
Subsystem: 9-decynoate biosynthesis

- Indole-3-acetamide + H2O => Indoleacetate + NH3 in the cytosol. Indole-3-acetamide amidohydrolase (EC 3.5.1.4), encoded by WP_077708181.1.
- 2-Amino-3-carboxymuconate semialdehyde => Quinolinate + H2O in the cytosol. rxn02989, no gene assigned.
Subsystem: Tryptophan metabolism

- ATP + Sedoheptulose7-phosphate => ADP + H+ + Sedoheptulose 1,7-bisphosphate in the cytosol. ATP:Sedoheptulose 7-phosphate 1-phosphotransferase (EC 2.7.1.11), encoded by WP_237301837.1.
Subsystem: sedoheptulose bisphosphate bypass

- (2R,5Z)-4-methyl-5-[2-(phosphonatooxy)ethylidene]-2,5-dihydro-1,3-thiazole-2-carboxylate + 2 H+ + 4-Amino-2-methyl-5-diphosphomethylpyrimidine => CO2 + PPi + Thiamine phosphate in the cytosol. thiamin phosphate synthase (EC 2.5.1.3), encoded by WP_021147837.1 or WP_077708082.1.
Subsystem: thiamine diphosphate biosynthesis I (E. coli)

- Adenylated-ThiS-Proteins + PPi => ATP + C-terminal Gly-Gly residue in the cytosol. ATP:[ThiS] adenylyltransferase (EC 2.7.7.73, 2.7.7.M15), encoded by WP_021147836.1.
- C-terminal Gly-Gly residue + 2 H2O + H+ + (2R,5Z)-4-methyl-5-[2-(phosphonatooxy)ethylidene]-2,5-dihydro-1,3-thiazole-2-carboxylate => Iminoglycine + C-terminal Gly-NH-CH(2)-C(O)SH residue + 1-deoxy-D-xylulose5-phosphate in the cytosol. thiazole synthase (EC 2.8.1.10), encoded by WP_021147834.1.
Subsystem: thiazole biosynthesis II (aerobic bacteria)

- Molybdopterin + H+ + Mo-molybdopterin <=> H2O + bis(molybdenum cofactor) in the cytosol. rxn41683_c0, encoded by WP_077708605.1.
- bis(molybdenum cofactor) + 2 GTP <=> bis(guanylyl molybdopterin) cofactor + 2 PPi in the cytosol. rxn44539_c0 (EC 2.7.7.77), encoded by WP_077708605.1.
Subsystem: bis(guanylyl molybdenum cofactor) biosynthesis

- CTP + Mo-molybdopterin <=> MCD + PPi in the cytosol. molybdenum cofactor cytidylyltransferase (EC 2.7.7.76), encoded by WP_077708061.1.
Subsystem: cytidylyl molybdenum cofactor biosynthesis

- L-Lysine + 8-Amino-7-oxononanoate <=> Allysine + 7-8-Diaminononanoate in the cytosol. L-lysine:8-amino-7-oxononanoate aminotransferase (EC 2.6.1.105), encoded by WP_077708029.1.
Subsystem: biotin biosynthesis II

- NADPH + S-Adenosyl-L-methionine + L-Tyrosine <=> p-Cresol + NADP + L-Methionine + 5'-Deoxyadenosine + Iminoglycine in the cytosol. rxn42709_c0 (EC 4.1.99.19), encoded by WP_077708210.1.
Subsystem: thiazole biosynthesis I (facultative anaerobic bacteria)

- GTP + Mo-molybdopterin <=> MGD + PPi in the cytosol. MobA (EC 2.7.7.77), encoded by WP_077708605.1.
Subsystem: guanylyl molybdenum cofactor biosynthesis

- 2 Oxidized-ferredoxins + H2O + CO <=> 2 Reduced-ferredoxins + CO2 + 3 H+ in the cytosol. rxn40505_c0 (EC 1.2.7.4), encoded by WP_077708012.1.
Subsystem: reductive acetyl coenzyme A pathway I (homoacetogenic bacteria)

- H2O + H+ + 5-Methylthioadenosine => 5'-Deoxy-5'-methylthioinosine + NH3 in the cytosol. S-methyl-5'-thioadenosine amidohydrolase (EC 3.5.4.31), encoded by WP_077708430.1 or WP_077708430.1.
Subsystem: S-methyl-5'-thioadenosine degradation III

- Oxidized-flavodoxins + H2O + 1-Hydroxy-2-methyl-2-butenyl 4-diphosphate <=> Reduced-flavodoxins + 2 H+ + 2-C-methyl-D-erythritol2-4-cyclodiphosphate in the cytosol. rxn43581_c0 (EC 1.17.7.3), encoded by ispG [WP_004695704.1].
Subsystem: methylerythritol phosphate pathway I

- 2-Oxo-6-aminocaproate => delta1-Piperideine-2-carboxylate + H2O + H+ in the cytosol. 6-Amino-2-oxohexanoate cyclation, no gene assigned.
Subsystem: Lysine degradation

- H2O2 + 2-Oxo-6-aminocaproate => 5-Aminopentanoate + H2O + CO2 in the cytosol. RXN-8243, no gene assigned.
Subsystem: L-lysine degradation VII

- L-Glutamine + ribose-5-phosphate + Glyceraldehyde3-phosphate => 3 H2O + Phosphate + Pyridoxal phosphate + L-Glutamate + H+ in the cytosol. pyridoxal 5'-phosphate synthase (glutamine hydrolyzing) (EC 4.3.3.6), no gene assigned.
Subsystem: pyridoxal 5'-phosphate biosynthesis II

- Glycolaldehyde + an oxidized electron carrier => H+ + Glycolate + A(H2) in the cytosol. rxn41185_c0 (EC 1.2.99.-), no gene assigned.
Subsystem: superpathway of pentose and pentitol degradation

- Dehydroalanine => 2-iminiopropanoate in the cytosol. rxn41492_c0, no gene assigned.
- H2O + 2-iminiopropanoate => NH3 + Pyruvate in the cytosol. rxn44493_c0, no gene assigned.
Subsystem: L-methionine biosynthesis I

- Sulfite + Trithionate + A(H2) => H2S2O3 + an oxidized electron carrier in the cytosol. R186-RXN, no gene assigned.
Subsystem: dissimilatory sulfate reduction II (to thiosulfate)

- 3 H2O + H2S + 6 Oxidized-ferredoxins => 6 H+ + Sulfite + 6 Reduced-ferredoxins in the cytosol. SULFITE-REDUCTASE-FERREDOXIN-RXN (EC 1.8.7.1), no gene assigned.
Subsystem: assimilatory sulfate reduction II

- L-Cysteine => H+ + H2S + Dehydroalanine in the cytosol. rxn47875_c0, no gene assigned.
Subsystem: L-cysteine degradation II

- O2 + 2-Oxoglutarate + Ciliatine => 1-Hydroxy-2-aminoethylphosphonate + CO2 + Succinate in the cytosol. (2-aminoethyl)phosphonate,2-oxoglutarate:oxygen oxidoreductase (1-hydroxylating) (EC 1.14.11.46), no gene assigned.
- O2 + 1-Hydroxy-2-aminoethylphosphonate => Phosphate + Glycine + 2 H+ in the cytosol. 2-amino-1-hydroxyethylphosphonate:oxygen 1-oxidoreductase (glycine-forming) (EC 1.13.11.78), no gene assigned.
Subsystem: 2-aminoethylphosphonate degradation III